D-Alanine metabolism in Bacteroides intestinalis (metagenomic species pangenome msp_0008)
Subsystem of Gut microbiome atlas model msp_0008, a genome-scale metabolic model of Bacteroides intestinalis (metagenomic species pangenome msp_0008). It holds 3 reactions.
The model file names no subsystems; reactions are grouped by the subsystem or pathway that their identifiers have in BiGG, VMH, KEGG or MetaCyc, so a group may be only a fragment of its pathway.

- L-Alanine <-> D-Alanine in the cytosol. L-Alanine racemase (EC 5.1.1.1), no gene assigned.
- ATP + 2 D-Alanine -> ADP + Phosphate + H+ + Ala-Ala in the cytosol. D-AlanineD-Alanine ligase (ADP-forming) (EC 6.3.2.4), no gene assigned.
- ATP + D-Alanine + (Ribitol phosphate)n <-> PPi + AMP + O-D-Alanyl-poly(ribitol phosphate) in the cytosol. D-Alanine:poly(ribitol phosphate) ligase (AMP-forming) (EC 6.1.1.13), no gene assigned.